Streptomycin biosynthesis in Loigolactobacillus backii
Subsystem of Lactobacillus backii strain TMW 1.1989 (Tjmoutinho/Lactobacillus), a genome-scale metabolic model of Loigolactobacillus backii. It holds 7 reactions and 10 genes.
The model file names no subsystems; reactions are grouped by the subsystem or pathway that their identifiers have in BiGG, VMH, KEGG or MetaCyc, so a group may be only a fragment of its pathway.

1. dTTP:alpha-D-glucose-1-phosphate thymidylyltransferase, EC 2.7.7.24
   Glucose-1-phosphate + TTP <-> PPi + dTDPglucose  (cytosol)
   Genes: 375175_._20_._peg_._39

2. dTDPglucose 4,6-hydro-lyase, EC 4.2.1.46
   dTDPglucose -> H2O + dTDP-4-oxo-6-deoxy-D-glucose  (cytosol)
   Genes: 375175_._20_._peg_._37

3. dTDP-4-dehydro-6-deoxy-D-glucose 3,5-epimerase, EC 5.1.3.13
   dTDP-4-oxo-6-deoxy-D-glucose <-> dTDP-4-oxo-L-rhamnose  (cytosol)
   Genes: 375175_._20_._peg_._38

4. dTDP-6-deoxy-L-mannose:NADP+ 4-oxidoreductase, EC 1.1.1.133
   NADP + dTDP-rhamnose <-> NADPH + H+ + dTDP-4-oxo-L-rhamnose  (cytosol)
   Genes: (375175_._20_._peg_._1431 or 375175_._20_._peg_._36) or (375175_._20_._peg_._1431 or 375175_._20_._peg_._36)

5. 1D-myo-Inositol 3-phosphate phosphohydrolase, EC 3.1.3.25
   H2O + Inositol 3-phosphate -> Phosphate + L-Inositol  (cytosol)
   Genes: 375175_._20_._peg_._2115

6. ATP:streptomycin 6-phosphotransferase, EC 2.7.1.72
   ATP + Streptomycin <-> ADP + Streptomycin 6-phosphate  (cytosol)
   Genes: 375175_._20_._peg_._1290 or 375175_._20_._peg_._2241

7. ATP:D-glucose 6-phosphotransferase, EC 2.7.1.1, 2.7.1.2
   ATP + D-Glucose <-> ADP + H+ + D-glucose-6-phosphate  (cytosol)
   Genes: 375175_._20_._peg_._1699 or 375175_._20_._peg_._1701

Genes: 375175_._20_._peg_._38, 375175_._20_._peg_._37, 375175_._20_._peg_._39, 375175_._20_._peg_._2115, 375175_._20_._peg_._1290, 375175_._20_._peg_._2241, 375175_._20_._peg_._1699, 375175_._20_._peg_._1701, 375175_._20_._peg_._1431, 375175_._20_._peg_._36